Pathway: Chloroalkane and chloroalkene degradation - Aggregatibacter actinomycetemcomitans HK1651
KEGG pathway aah00625
Organism: Aggregatibacter actinomycetemcomitans HK1651 (Prokaryotes > Bacteria > other Gammaproteobacteria > Aggregatibacter)
Derived from the reference map by orthology, which does not show that the pathway is active here.
Class: Metabolism > Xenobiotics biodegradation and metabolism

Reactions:
- trans-3-Chloro-2-propene-1-ol => trans-3-Chloroallyl aldehyde. trans-3-Chloro-2-propene-1-ol + NAD+ <=> trans-3-Chloroallyl aldehyde + NADH + H+ (R05233, EC 1.1.1.1). Catalysed by S-(hydroxymethyl)glutathione dehydrogenase / alcohol dehydrogenase: CF65_01114; acetaldehyde dehydrogenase / alcohol dehydrogenase: CF65_02784.
- cis-3-Chloro-2-propene-1-ol => cis-3-Chloroallyl aldehyde. cis-3-Chloro-2-propene-1-ol + NAD+ <=> cis-3-Chloroallyl aldehyde + NADH + H+ (R05234, EC 1.1.1.1). Catalysed by S-(hydroxymethyl)glutathione dehydrogenase / alcohol dehydrogenase: CF65_01114; acetaldehyde dehydrogenase / alcohol dehydrogenase: CF65_02784.
